Path2Models BMID000000140395: Reactions with no subsystem (part 1 of 4)
Organism: Xylanimonas cellulosilytica (strain DSM 15894 / CECT 5975 / LMG 20990 / XIL07)
592 reactions and 430 genes.

reaction | equation | compartment | EC | gene rule | PMID
methanol:hydrogen-peroxide oxidoreductase | 2 H2O + formaldehyde ⇌ methanol + hydrogen peroxide | intracellular | 1.11.1.21, 1.11.1.6, 1.11.1.7 | Xcel_3312 | -
Cystathionine L-homocysteine-lyase (deaminating) | H2O + cystathionine ⇌ homocysteine zwitterion + NH4(+) + pyruvate | intracellular | 4.4.1.8 | Xcel_0696 | -
MNXR21397_i | H(+) + diphosphate(3-) + N-acetylmuramoyl-L-alanyl-D-isoglutaminyl-N-(β-D-asparaginyl)-L-lysyl-D-alanyl-D-alanine-diphosphoundecaprenyl-N-acetylglucosamine + AMP ⇌ N-acetylmuramoyl-L-alanyl-D-isoglutaminyl-N-(β-D-asparatyl)-L-lysyl-D-alanyl-D-alanine-diphosphoundecaprenyl-N-acetylglucosamine + NH4(+) + ATP | intracellular | 6.3.1.- | MetaCyc_GHA2_93_MONOMER | -
MNXR20390_i | a [glycine-cleavage complex H protein] N6-aminomethyldihydrolipoyl-L-lysine + (6S)-5,6,7,8-tetrahydrofolate ⇌ a [glycine-cleavage complex H protein] N6-dihydrolipoyl-L-lysine + NH4(+) + (6R)-5,10-methylenetetrahydrofolate | intracellular | 2.1.2.10 | MetaCyc_GHA2_48_MONOMER | -
MNXR23378_i | H(+) + NADH(2-) + a [glycine-cleavage complex H protein] N6-lipoyl-L-lysine ⇌ a [glycine-cleavage complex H protein] N6-dihydrolipoyl-L-lysine + NAD(+) | intracellular | 1.8.1.4 | MetaCyc_GHA2_2395_MONOMER | -
2-Propyn-1-al:NAD+ oxidoreductase | H2O + prop-2-ynal + NAD(+) ⇌ 2 H(+) + NADH(2-) + propynoate | intracellular | 1.2.1.3 | Xcel_0913 | -
pyruvate:NAD+ 2-oxidoreductase (CoA-acetylating) | CoA + pyruvate + NAD(+) ⇌ NADH(2-) + CO(2) + acetyl-CoA(4-) | intracellular | 1.2.1.-, 1.2.1.51, 1.2.4.1, 1.8.1.4, 2.3.1.12 | Xcel_1007 or Xcel_1076 or Xcel_1895 or Xcel_2097 or Xcel_2098 or Xcel_2099 or Xcel_2132 or Xcel_2352 or Xcel_3221 or Xcel_3222 or Xcel_3223 or MetaCyc_GHA2_2171_MONOMER | -
Acetyl-CoA:carbon-dioxide ligase (ADP-forming) | acetyl-CoA(4-) + Carboxybiotin-carboxyl-carrier protein ⇌ malonyl-CoA(5-) + Holo-[carboxylase] | intracellular | 6.4.1.2 | Xcel_1012 or Xcel_2101 | -
biotin-carboxyl-carrier-protein:carbon-dioxide ligase (ADP-forming) | ATP + bicarbonate + Holo-[carboxylase] ⇌ Carboxybiotin-carboxyl-carrier protein + ADP + phosphate | intracellular | 6.3.4.14 | Xcel_1012 or Xcel_2101 | -
Acetyl-CoA:2-deoxystreptamine-antibiotic N3'-acetyltransferase | CoA + N(3')-acetyl-2-deoxystreptamine antibiotic ⇌ a 2-deoxystreptamine antibiotic + acetyl-CoA(4-) | intracellular | 2.3.1.81 | MetaCyc_GHA2_741_MONOMER | -
Acetyl-CoA:chloramphenicol O3-acetyltransferase | CoA + chloramphenicol 3-acetate ⇌ acetyl-CoA(4-) + chloramphenicol | intracellular | 2.3.1.28 | MetaCyc_GHA2_3373_MONOMER | -
MNXR61851_i | CoA + acetoacetyl-CoA ⇌ 2 acetyl-CoA(4-) | intracellular | 2.3.1.9 | MetaCyc_GHA2_3172_MONOMER or MetaCyc_GHA2_2145_MONOMER or MetaCyc_GHA2_3129_MONOMER | -
MNXR62028_i | CoA + 2-methylacetoacetyl-CoA(4-) ⇌ acetyl-CoA(4-) + propanoyl-CoA | intracellular | 2.3.1.9 | MetaCyc_GHA2_3172_MONOMER or MetaCyc_GHA2_2145_MONOMER or MetaCyc_GHA2_3129_MONOMER | -
MNXR62077_i | diphosphate(3-) + AMP + propanoyl-CoA ⇌ CoA + ATP + propionate | intracellular | 6.2.1.17 | MetaCyc_GHA2_328_MONOMER | -
MNXR61478_i | H2O + oxaloacetate + propanoyl-CoA ⇌ H(+) + CoA + (2S,3S)-2-methylcitrate(3-) | intracellular | 2.3.3.5 | MetaCyc_GHA2_2530_MONOMER | -
MNXR33677_i | (Z)-but-2-ene-1,2,3-tricarboxylate + H2O ⇌ (2S,3S)-2-methylcitrate(3-) | intracellular | 4.2.1.79 | MetaCyc_GHA2_2528_MONOMER | -
MNXR62625_i | CoA + β-ketovaleryl-CoA ⇌ acetyl-CoA(4-) + propanoyl-CoA | intracellular | 2.3.1.9 | MetaCyc_GHA2_3172_MONOMER or MetaCyc_GHA2_2145_MONOMER or MetaCyc_GHA2_3129_MONOMER | -
MNXR62675_i | H(+) + NADH(2-) + propanoyl-CoA ⇌ CoA + NAD(+) + propanal | intracellular | 1.2.1.- | MetaCyc_GHA2_2454_MONOMER | -
2-Oxoglutarate dehydrogenase complex | CoA + 2-oxoglutarate + NAD(+) ⇌ NADH(2-) + CO(2) + succinyl-CoA(5-) | intracellular | 1.2.1.52, 1.2.4.2, 1.8.1.4, 2.3.1.61 | Xcel_1007 or Xcel_1076 or Xcel_2030 or Xcel_2352 or Xcel_2487 | -
2-oxoglutarate:[dihydrolipoyllysine-residue succinyltransferase]-lipoyllysine 2-oxidoreductase (decarboxylating, acceptor-succinylating) | 2 H(+) + 2-oxoglutarate + Enzyme N6-(lipoyl)lysine ⇌ CO(2) + [Dihydrolipoyllysine-residue succinyltransferase] S-succinyldihydrolipoyllysine | intracellular | 1.2.4.2 | Xcel_1007 or Xcel_1076 or Xcel_2030 or Xcel_2352 or Xcel_2487 | -
RXN-13158.c | NAD(+) + (2R,3S)-3-isopropylmalate(2-) ⇌ NADH(2-) + CO(2) + 4-methyl-2-oxopentanoate | intracellular | 1.1.1.85 | Xcel_2383 or MetaCyc_GHA2_2429_MONOMER | -
MNXR20554_i | (S)-3-methyl-2-oxovalerate + an [apo BCAA dehydrogenase E2 protein] N6-lipoyl-L-lysine ⇌ [lipoamide acyltransferase] N6-S-[2-methylbutanoyl]dihydrolipoyl-L-lysine + CO(2) | intracellular | 1.2.4.4 | - | -
MNXR37192_i | 2-methylbutanoyl-CoA + an [apo BCAA dehydrogenase E2 protein] N6-dihydrolipoyl-L-lysine ⇌ [lipoamide acyltransferase] N6-S-[2-methylbutanoyl]dihydrolipoyl-L-lysine + CoA | intracellular | 2.3.1.168 | - | -
(S)-3-methyl-2-oxopentanoate:NAD+ 2-oxidoreductase (CoA-methylbutanoylating) | CoA + (S)-3-methyl-2-oxovalerate + NAD(+) ⇌ NADH(2-) + CO(2) + 2-methylbutanoyl-CoA | intracellular | 1.2.1.-, 1.2.1.25 | MetaCyc_GHA2_2136_MONOMER | -
MNXR36760_i | an oxidized electron-transfer flavoprotein + 2-methylbutanoyl-CoA ⇌ a reduced electron-transfer flavoprotein + 2-methylbut-2-enoyl-CoA | intracellular | 1.3.8.5 | - | -
MNXR20180_i | crotonoyl-CoA(4-) + a reduced electron-transfer flavoprotein ⇌ an oxidized electron-transfer flavoprotein + butanoyl-CoA | intracellular | 1.3.8.1 | - | -
MNXR61857_i | an oxidized electron-transfer flavoprotein + a 2,3,4-saturated fatty acyl CoA ⇌ a reduced electron-transfer flavoprotein + a trans-2-enoyl-CoA | intracellular | 1.3.8.- | - | -
MNXR20333_i | H2O + a trans-2-enoyl-CoA ⇌ a (3S)-3-hydroxyacyl-CoA | intracellular | 4.2.1.17, 4.2.1.74 | MetaCyc_GHA2_1930_MONOMER | -
MNXR61444_i | H(+) + NADH(2-) + 3-oxo-fatty acyl-CoA(4-) ⇌ a (3S)-3-hydroxyacyl-CoA + NAD(+) | intracellular | 1.1.1.211, 1.1.1.35 | MetaCyc_GHA2_1930_MONOMER | -
MNXR20609_i | a (3R)-3-hydroxyacyl-CoA ⇌ a (3S)-3-hydroxyacyl-CoA | intracellular | 5.1.2.3 | MetaCyc_GHA2_1930_MONOMER | -
L-Histidinol:NAD+ oxidoreductase | 3 H(+) + 2 NADH(2-) + L-histidine zwitterion ⇌ L-histidinol(1+) + H2O + 2 NAD(+) | intracellular | 1.1.1.23 | Xcel_1302 or MetaCyc_GHA2_1328_MONOMER | -
MNXR61443_i | H(+) + NADH(2-) + 2-methylacetoacetyl-CoA(4-) ⇌ 2-methyl-3-hydroxybutyryl-CoA + NAD(+) | intracellular | 1.1.1.178 | - | -
MNXR64201_i | H2O + 2-methylbut-2-enoyl-CoA ⇌ 2-methyl-3-hydroxybutyryl-CoA | intracellular | 4.2.1.17 | - | -
MNXR24110_i | H(+) + NADH(2-) + a [pyruvate dehydrogenase E2 protein] N6-lipoyl-L-lysine ⇌ a [pyruvate dehydrogenase E2 protein] N6-dihydrolipoyl-L-lysine + NAD(+) | intracellular | 1.8.1.4 | MetaCyc_GHA2_2395_MONOMER | -
MNXR24111_i | CoA + a [pyruvate dehydrogenase E2 protein] N6-S-acetyldihydrolipoyl-L-lysine ⇌ a [pyruvate dehydrogenase E2 protein] N6-dihydrolipoyl-L-lysine + acetyl-CoA(4-) | intracellular | 2.3.1.12 | - | -
MNXR63875_i | a biotinylated [BCCP dimer] + malonyl-CoA ⇌ a carboxylated-biotinylated [BCCP dimer] + acetyl-CoA(4-) | intracellular | 6.4.1.2 | - | -
MNXR20175_i | H(+) + a carboxylated-biotinylated [BCCP dimer] + ADP + phosphate ⇌ ATP + bicarbonate + a biotinylated [BCCP dimer] | intracellular | 6.3.4.14 | - | -
MNXR6776_i | oxaloacetate + phosphate ⇌ bicarbonate + phosphoenolpyruvate | intracellular | 4.1.1.31 | MetaCyc_GHA2_3347_MONOMER | -
MNXR62080_i | H(+) + ADP + phosphate + (S)-methylmalonyl-CoA ⇌ ATP + bicarbonate + propanoyl-CoA | intracellular | 6.4.1.3 | MetaCyc_GHA2_2138_MONOMER | -
R07641 | 2 H(+) + carbamoyl phosphate(2-) + 2 ADP + phosphate ⇌ NH4(+) + 2 ATP + bicarbonate | intracellular | 6.3.4.16, 6.3.5.5 | MetaCyc_GHA2_1030_MONOMER or MetaCyc_GHA2_1743_MONOMER or MetaCyc_GHA2_2139_MONOMER or MetaCyc_GHA2_1742_MONOMER | -
MNXR37222_i | 4 H(+) + H2O + 4 porphobilinogen(1-) ⇌ 4 H(+) + 4 NH4(+) + hydroxymethylbilane | intracellular | 2.5.1.61 | MetaCyc_GHA2_3314_MONOMER | -
MNXR32575_i | H2O + uroporphyrinogen III(8-) ⇌ hydroxymethylbilane | intracellular | 4.2.1.75 | MetaCyc_GHA2_1844_MONOMER | -
RCH2NH2:oxygen oxidoreductase(deaminating)(flavin-containing) | H2O + dioxygen + an alkylamine ⇌ H(+) + NH4(+) + hydrogen peroxide + aldehyde | intracellular | 1.4.3.10, 1.4.3.12, 1.4.3.21, 1.4.3.22, 1.4.3.4, 1.4.3.5, 1.4.3.8 | MetaCyc_GHA2_3121_MONOMER or MetaCyc_GHA2_71_MONOMER | -
alcohol:azurin oxidoreductase | a primary alcohol + an oxidized azurin ⇌ aldehyde + a reduced azurin | intracellular | 1.1.9.1 | MetaCyc_GHA2_905_MONOMER | -
MNXR37386_i | 2 an oxidized cytochrome cL + a primary alcohol ⇌ 2 a reduced cytochrome cL + aldehyde | intracellular | 1.1.2.7 | MetaCyc_GHA2_905_MONOMER | -
MNXR37387_i | a primary alcohol + 2 an oxidized cytochrome c550 ⇌ aldehyde + 2 a reduced cytochrome c550 | intracellular | 1.1.2.8 | MetaCyc_GHA2_905_MONOMER | -
primary_alcohol:NADP+ oxidoreductase | H(+) + aldehyde + NADPH ⇌ NADP(+) + a primary alcohol | intracellular | 1.1.1.2, 1.1.1.71 | MetaCyc_GHA2_905_MONOMER | -
MNXR61688_i | H2O + alpha-D-glucosiduronic acid ⇌ H(+) + a primary alcohol + D-glucuronate | intracellular | 3.2.1.139 | MetaCyc_GHA2_382_MONOMER | -
MNXR61891_i | acceptor beta-D-glucuronoside + H2O ⇌ a primary alcohol + D-glucuronate | intracellular | 3.2.1.31 | - | -
Glycerophosphodiester glycerophosphohydrolase | H2O + glycerol 1-phosphodiester ⇌ H(+) + sn-glycerol 3-phosphate(2-) + a primary alcohol | intracellular | 3.1.4.46 | MetaCyc_GHA2_1728_MONOMER or MetaCyc_GHA2_3136_MONOMER | -
phosphate-monoester phosphohydrolase | a primary alcohol + phosphate ⇌ phosphate monoester (0) + H2O | intracellular | 3.1.3.1, 3.1.3.2 | MetaCyc_GHA2_2311_MONOMER | -
MNXR63900_i | L-glutamine residue + sn-glycerol 3-phosphate(2-) ⇌ an ubiquinol + glycerone phosphate | intracellular | 1.1.5.3 | MetaCyc_GHA2_402_MONOMER | -
MNXR62587_i | 5 H(+) + 2 H2O + 2 L-glutamine residue ⇌ 5 H(+) + 2 an ubiquinol + dioxygen | intracellular | 1.10.3.10, 1.10.3.11 | MetaCyc_GHA2_2310_MONOMER | -
MNXR63906_i | 4 H(+) + 2 H2O + 2 L-glutamine residue ⇌ 4 H(+) + 2 an ubiquinol + dioxygen | intracellular | 1.10.3.- | MetaCyc_GHA2_2310_MONOMER | -
MNXR64189_i | succinate(2-) + L-glutamine residue ⇌ an ubiquinol + fumarate(2-) | intracellular | 1.3.5.1 | MetaCyc_GHA2_1008_MONOMER or MetaCyc_GHA2_2256_MONOMER | -
MNXR61449_i | 2 a reduced c-type cytochrome + L-glutamine residue ⇌ an ubiquinol + 2 ferricytochrome c | intracellular | 1.10.2.2 | - | -
MNXR63912_i | H(+) + NADH(2-) + L-glutamine residue ⇌ an ubiquinol + NAD(+) | intracellular | 1.6.5.3, 1.6.5.9 | MetaCyc_GHA2_490_MONOMER or MetaCyc_GHA2_1872_MONOMER or MetaCyc_GHA2_3245_MONOMER | -
MNXR62045_i | 5 H(+) + NADH(2-) + L-glutamine residue ⇌ 4 H(+) + an ubiquinol + NAD(+) | intracellular | 1.6.5.3 | MetaCyc_GHA2_480_MONOMER or MetaCyc_GHA2_489_MONOMER or MetaCyc_GHA2_490_MONOMER or MetaCyc_GHA2_1872_MONOMER or MetaCyc_GHA2_3245_MONOMER | -
MNXR63940_i | nitrite + H2O + L-glutamine residue ⇌ an ubiquinol + nitrate | intracellular | 1.7.99.4 | MetaCyc_GHA2_1855_MONOMER or MetaCyc_GHA2_1856_MONOMER or MetaCyc_GHA2_1858_MONOMER | -
MNXR63948_i | (S)-dihydroorotate + L-glutamine residue ⇌ an ubiquinol + orotate | intracellular | 1.3.5.2, 1.3.99.11 | MetaCyc_GHA2_2063_MONOMER | -
MNXR62271_i | ethanol + L-glutamine residue ⇌ an ubiquinol + acetaldehyde | intracellular | 1.1.5.5 | MetaCyc_GHA2_905_MONOMER | -
MNXR1047_i | 2 H2O + acetaldehyde ⇌ hydrogen peroxide + ethanol | intracellular | 1.11.1.6 | MetaCyc_GHA2_3374_MONOMER | -
MNXR23435_i | ethanol + phosphate ⇌ ethyl phosphate(2-) + H2O | intracellular | 3.1.3.1 | MetaCyc_GHA2_2311_MONOMER | -
MNXR52426_i | 2 H(+) + nitrite + H2O + a menaquinone ⇌ 2 H(+) + nitrate + a menaquinol | intracellular | 1.7.5.1 | MetaCyc_GHA2_1855_MONOMER or MetaCyc_GHA2_1856_MONOMER | -
MNXR52452_i | a menaquinol + oxaloacetate ⇌ a menaquinone + (S)-malate | intracellular | 1.1.5.4 | MetaCyc_GHA2_2282_MONOMER | -
MNXR63934_i | protoporphyrinogen(2-) + 3 a menaquinone ⇌ 3 a menaquinol + Protoporphyrin | intracellular | 1.3.5.3 | - | -
MNXR52112_i | succinate(2-) + a menaquinone ⇌ a menaquinol + fumarate(2-) | intracellular | 1.3.5.4 | MetaCyc_GHA2_912_MONOMER or MetaCyc_GHA2_2463_MONOMER | -
succinate:acceptor oxidoreductase | AH2 + fumarate(2-) ⇌ succinate(2-) + an oxidized electron acceptor | intracellular | 1.3.99.1 | Xcel_0166 or Xcel_0167 or Xcel_0987 or Xcel_0988 or Xcel_0989 or Xcel_0990 or Xcel_2214 or Xcel_2215 or MetaCyc_GHA2_912_MONOMER or MetaCyc_GHA2_2256_MONOMER or MetaCyc_GHA2_2463_MONOMER or MetaCyc_GHA2_169_MONOMER or MetaCyc_GHA2_170_MONOMER or MetaCyc_GHA2_1005_MONOMER or MetaCyc_GHA2_1006_MONOMER or MetaCyc_GHA2_2255_MONOMER | -
MNXR57578_i | 2 H(+) + 2-iminoacetate + 5'-deoxyadenosine + L-methionine zwitterion + 4-methylphenol + an oxidized electron acceptor ⇌ S-adenosyl-L-methionine + AH2 + L-tyrosine zwitterion | intracellular | 4.1.99.19 | - | -
(R)-2-hydroxy-acid:acceptor 2-oxidoreductase | pyruvate + AH2 ⇌ (R)-lactate + an oxidized electron acceptor | intracellular | 1.1.99.6 | MetaCyc_GHA2_1287_MONOMER or MetaCyc_GHA2_2314_MONOMER | -
NADH:acceptor oxidoreductase | H(+) + NADH(2-) + an oxidized electron acceptor ⇌ AH2 + NAD(+) | intracellular | 1.6.99.3, 1.6.99.5 | MetaCyc_GHA2_484_MONOMER or MetaCyc_GHA2_486_MONOMER or MetaCyc_GHA2_488_MONOMER or MetaCyc_GHA2_481_MONOMER or MetaCyc_GHA2_483_MONOMER or MetaCyc_GHA2_485_MONOMER or MetaCyc_GHA2_487_MONOMER or MetaCyc_GHA2_491_MONOMER or MetaCyc_GHA2_492_MONOMER or MetaCyc_GHA2_493_MONOMER or MetaCyc_GHA2_1877_MONOMER or MetaCyc_GHA2_3244_MONOMER or MetaCyc_GHA2_3246_MONOMER | -
MNXR62396_i | 2 H2O + chlorite + an oxidized electron acceptor ⇌ H(+) + perchlorate + AH2 | intracellular | 1.97.1.- | MetaCyc_GHA2_1855_MONOMER | -
Chlorite:acceptor oxidoreductase | H(+) + H2O + chlorite + an oxidized electron acceptor ⇌ AH2 + chlorate | intracellular | 1.97.1.1 | - | -
MNXR63676_i | AH2 + benzoylsuccinyl-CoA ⇌ 2-carboxymethyl-3-hydroxyphenylpropionyl-CoA + an oxidized electron acceptor | intracellular | - | MetaCyc_GHA2_1930_MONOMER | -
donor:hydrogen-peroxide oxidoreductase | 2 H2O + an oxidized electron acceptor ⇌ hydrogen peroxide + AH2 | intracellular | 1.11.1.16, 1.11.1.21, 1.11.1.7 | MetaCyc_GHA2_3374_MONOMER | -
MNXR63289_i | H(+) + 2-acetyllactate + an oxidized electron acceptor ⇌ CO(2) + butane-2,3-dione + AH2 | intracellular | - | - | -
MNXR62255_i | 2 H(+) + ascorbate + an oxidized electron acceptor ⇌ AH2 + Ascorbate radical | intracellular | - | - | -
MNXR62055_i | H2O + 3-demethylubiquinol-8 + an oxidized electron acceptor ⇌ 5-methoxy-2-methyl-3-octaprenylhydroquinone + AH2 + dioxygen | intracellular | 1.14.-.- | - | -
MNXR36762_i | H(+) + 5-methoxy-2-methyl-3-octaprenylhydroquinone + S-adenosyl-L-homocysteine ⇌ S-adenosyl-L-methionine + 6-methoxy-2-octaprenylhydroquinone | intracellular | 2.1.1.201 | MetaCyc_GHA2_478_MONOMER | -
MNXR36761_i | H2O + NADP(+) + 6-methoxy-2-octaprenylhydroquinone ⇌ H(+) + 2-methoxy-6-(all-trans-octaprenyl)phenol + dioxygen + NADPH | intracellular | 1.14.13.- | - | -
MNXR26753_i | 2 plastoquinol-9 + dioxygen ⇌ 2 plastoquinone-9 + 2 H2O + 4 hnu | intracellular | 1.10.3.9 | MetaCyc_GHA2_480_MONOMER or MetaCyc_GHA2_489_MONOMER | -
Plastoquinol:oxidized-plastocyanin oxidoreductase | 2 H(+) + plastoquinol-9 + 2 an oxidized plastocyanin ⇌ 4 H(+) + plastoquinone-9 + 2 a reduced plastocyanin | intracellular | 1.10.9.1, 1.10.99.1 | - | -
plastocyanin:ferredoxin oxidoreductase (light-dependent) | reduced ferredoxin + an oxidized plastocyanin ⇌ oxidized ferredoxin + hnu + a reduced plastocyanin | intracellular | 1.97.1.12 | - | -
Ferredoxin:NADP+ oxidoreductase | H(+) + 2 reduced ferredoxin + NADP(+) ⇌ 2 oxidized ferredoxin + NADPH | intracellular | 1.18.1.2 | MetaCyc_GHA2_513_MONOMER | -
3-(indol-3-yl)pyruvate:ferredoxin oxidoreductase (decarboxylating,CoA-indole-acetylating) | CO(2) + reduced ferredoxin + indol-3-ylacetyl-CoA(4-) ⇌ CoA + oxidized ferredoxin + 3-(indol-3-yl)pyruvate | intracellular | 1.2.7.8 | MetaCyc_GHA2_324_MONOMER | -
L-glutamate:ferredoxin oxidoreductase (deaminating) | 3 H(+) + NH4(+) + 2 reduced ferredoxin + 2-oxoglutarate ⇌ 2 oxidized ferredoxin + H2O + L-glutamate | intracellular | 1.4.7.1 | MetaCyc_GHA2_1533_MONOMER | -
MNXR61480_i | CO(2) + 2 reduced ferredoxin + succinyl-CoA ⇌ CoA + 2 oxidized ferredoxin + 2-oxoglutarate | intracellular | 1.2.7.3 | - | -
MNXR3069_i | D-threo-isocitrate(3-) + NADP(+) ⇌ CO(2) + 2-oxoglutarate + NADPH | intracellular | 1.1.1.42 | MetaCyc_GHA2_3159_MONOMER | -
MNXR62712_i | H(+) + 2-oxoglutarate + an aminated amine donor ⇌ L-glutamate + a deaminated amine donor | intracellular | 2.6.1.- | - | -
MNXR63614_i | 2 H2O + 2 ATP + 2 L-glutamine zwitterion + cobyrinate ⇌ 3 H(+) + 2 ADP + 2 L-glutamate + 2 phosphate + cob(II)yrinic acid a,c diamide(4-) | intracellular | 6.3.5.11 | MetaCyc_GHA2_3477_MONOMER or MetaCyc_GHA2_1592_MONOMER or MetaCyc_GHA2_3435_MONOMER | -
MNXR63001_i | L-glutamate + N-acetylglutaminylglutamine amide ⇌ L-glutamine zwitterion + N-acetylglutaminylglutamine | intracellular | - | MetaCyc_GHA2_3389_MONOMER | -
MNXR63000_i | H(+) + CoA + H2O + N-acetylglutaminylglutamine ⇌ acetyl-CoA(4-) + 2 L-glutamine zwitterion | intracellular | - | - | -
MNXR61995_i | CoA + 3-oxo-fatty acyl-CoA(4-) ⇌ acetyl-CoA(4-) + a 2,3,4-saturated fatty acyl CoA | intracellular | 2.3.1.16 | MetaCyc_GHA2_1929_MONOMER | -
MNXR64197_i | H2O + a 2,3,4-saturated fatty acyl CoA ⇌ H(+) + CoA + a 2,3,4-saturated fatty acid | intracellular | 3.1.2.2 | MetaCyc_GHA2_2540_MONOMER | -
MNXR61858_i | diphosphate(3-) + AMP + a 2,3,4-saturated fatty acyl CoA ⇌ CoA + ATP + a 2,3,4-saturated fatty acid | intracellular | 6.2.1.3 | MetaCyc_GHA2_2010_MONOMER | -
MNXR63113_i | CoA + 3-oxodecanoyl-CoA ⇌ acetyl-CoA(4-) + octanoyl-CoA(4-) | intracellular | 2.3.1.16 | - | -
MNXR21332_i | CoA + 4-hydroxybenzoyl-acetyl-CoA ⇌ acetyl-CoA(4-) + 4-hydroxybenzoyl-CoA(4-) | intracellular | 2.3.1.16 | MetaCyc_GHA2_1929_MONOMER | -
MNXR62627_i | CoA + 3-oxohexanoyl-CoA ⇌ acetyl-CoA(4-) + butanoyl-CoA | intracellular | 2.3.1.16 | - | -
MNXR22325_i | CoA + 3,22-dioxochol-4-en-24-oyl-CoA ⇌ acetyl-CoA(4-) + 3-oxo-23,24-bisnorchol-4-en-22-oyl-CoA | intracellular | 2.3.1.16 | MetaCyc_GHA2_1929_MONOMER | -
MNXR22346_i | H2O + 3-[(3aS,4S,5R,7aS)-5-hydroxy-7a-methyl-1-oxo-octahydro-1H-inden-4-yl]-3-oxopropanoyl-CoA ⇌ H(+) + 3-[(3aS,4S,5R,7aS)-5-hydroxy-7a-methyl-1-oxo-octahydro-1H-indene-4-carboxylate + acetyl-CoA(4-) | intracellular | 3.1.2.- | - | -
MNXR36807_i | 1-ammonio-1-deoxy-scyllo-inositol + 2-oxoglutaramate ⇌ L-glutamine zwitterion + 2D-2,3,5/4,6-pentahydroxycyclohexanone | intracellular | 2.6.1.50 | - | -
MNXR37199_i | H(+) + NADH(2-) + 2D-2,3,5/4,6-pentahydroxycyclohexanone ⇌ myo-inositol + NAD(+) | intracellular | 1.1.1.18 | MetaCyc_GHA2_2162_MONOMER | -
MNXR37344_i | H2O + myo-inositol monophosphate ⇌ myo-inositol + phosphate | intracellular | 3.1.3.25 | MetaCyc_GHA2_1962_MONOMER | -
MNXR58022_i | H2O + 1D-myo-inositol 6-phosphate(2-) ⇌ myo-inositol + phosphate | intracellular | 3.1.3.25 | - | -
MNXR62244_i | myo-inositol + phosphate ⇌ 1D-myo-inositol (5)-monophosphate + H2O | intracellular | 3.1.3.25 | - | -
MNXR63326_i | H2O + 1D-myo-inositol (2) monophosphate ⇌ myo-inositol + phosphate | intracellular | - | - | -
MNXR22918_i | H(+) + NADH(2-) + an [apo BCAA dehydrogenase E2 protein] N6-lipoyl-L-lysine ⇌ an [apo BCAA dehydrogenase E2 protein] N6-dihydrolipoyl-L-lysine + NAD(+) | intracellular | 1.8.1.4 | MetaCyc_GHA2_2395_MONOMER | -
MNXR61473_i | H(+) + NADH(2-) + a [lipoyl-carrier protein] N6-lipoyl-L-lysine ⇌ a [lipoyl-carrier protein] N6-dihydrolipoyl-L-lysine + NAD(+) | intracellular | 1.8.1.4 | MetaCyc_GHA2_2395_MONOMER | -
Dihydrolipoamide:NAD+ oxidoreductase | H(+) + NADH(2-) + lipoamide ⇌ (R)-dihydrolipoamide + NAD(+) | intracellular | 1.8.1.4 | MetaCyc_GHA2_2395_MONOMER | -
R04049 | H(+) + NADH(2-) + 3-dehydro-2-deoxy-D-gluconate ⇌ 2-deoxy-D-gluconate + NAD(+) | intracellular | 1.1.1.125 | MetaCyc_GHA2_2588_MONOMER | -
MNXR4977_i | H(+) + NADH(2-) + D-tagaturonate ⇌ D-altronate + NAD(+) | intracellular | 1.1.1.58 | MetaCyc_GHA2_2705_MONOMER | -
MNXR37188_i | H(+) + NADH(2-) + keto-D-fructuronate ⇌ D-mannonate + NAD(+) | intracellular | 1.1.1.57 | MetaCyc_GHA2_2715_MONOMER | -
MNXR22552_i | NADH(2-) + CO(2) + D-ribulose 5-phosphate(2-) ⇌ 6-phosphonatooxy-D-gluconate + NAD(+) | intracellular | 1.1.1.- | - | -
MNXR22324_i | H(+) + NADH(2-) + 3,22-dioxochol-4-en-24-oyl-CoA ⇌ NAD(+) + 22-hydroxy-3-oxochol-4-en-24-oyl-CoA | intracellular | 1.1.1.35 | MetaCyc_GHA2_1930_MONOMER | -
MNXR62429_i | H(+) + NADH(2-) + acetoacetyl-CoA ⇌ (S)-3-hydroxybutanoyl-CoA(4-) + NAD(+) | intracellular | 1.1.1.35 | MetaCyc_GHA2_1930_MONOMER | -
MNXR21331_i | H(+) + NADH(2-) + 4-hydroxybenzoyl-acetyl-CoA ⇌ 3-(4-hydroxyphenyl)-3-hydroxy-propionyl-CoA + NAD(+) | intracellular | 1.1.1.35 | MetaCyc_GHA2_1930_MONOMER | -
MNXR62629_i | H(+) + NADH(2-) + 3-oxohexanoyl-CoA ⇌ (S)-3-hydroxyhexanoyl-CoA + NAD(+) | intracellular | 1.1.1.35 | MetaCyc_GHA2_1930_MONOMER | -
MNXR62610_i | H(+) + NADH(2-) + 3-oxodecanoyl-CoA ⇌ (S)-3-hydroxydecanoyl-CoA + NAD(+) | intracellular | 1.1.1.35 | MetaCyc_GHA2_1930_MONOMER | -
MNXR22345_i | H(+) + NADH(2-) + 3-[(3aS,4S,5R,7aS)-5-hydroxy-7a-methyl-1-oxo-octahydro-1H-inden-4-yl]-3-oxopropanoyl-CoA ⇌ NAD(+) + 3-[(3aS,4S,5R,7aS)-5-hydroxy-7a-methyl-1-oxo-octahydro-1H-inden-4-yl]-3-hydroxypropanoyl-CoA | intracellular | 1.1.1.35 | MetaCyc_GHA2_1930_MONOMER | -
MNXR22344_i | H2O + (2E)-3-[(3aS,4S,5R,7aS)-5-hydroxy-7a-methyl-1-oxo-octahydro-1H-inden-4-yl]prop-2-enoyl-CoA ⇌ 3-[(3aS,4S,5R,7aS)-5-hydroxy-7a-methyl-1-oxo-octahydro-1H-inden-4-yl]-3-hydroxypropanoyl-CoA | intracellular | 4.2.1.- | - | -
MNXR22320_i | H(+) + NADH(2-) + 3,24-dioxocholest-4-en-26-oyl-CoA ⇌ NAD(+) + 24-hydroxy-3-oxocholest-4-en-26-oyl-CoA | intracellular | 1.1.1.35 | MetaCyc_GHA2_1930_MONOMER | -
MNXR63996_i | 2 H(+) + NADH(2-) + actinorhodin intermediate + dioxygen + flavin mononucleotide ⇌ actinorhodin + FMNH2 + NAD(+) | intracellular | - | - | -
MNXR61938_i | DNA + NAD(+) + (deoxynucleotides)(m) ⇌ AMP + beta-nicotinamide D-ribonucleotide + (deoxynucleotides)(m) | intracellular | 6.5.1.2 | MetaCyc_GHA2_2453_MONOMER | -
MNXR61937_i | diphosphate(3-) + AMP + deoxyribonucleotide ⇌ deoxyribonucleotide + ATP + (deoxynucleotides)(m) | intracellular | 6.5.1.1 | MetaCyc_GHA2_2691_MONOMER | -
RXN66-479 | phytenal: C20H38O + NAD(+) + H2O ⇌ phytenate: C20H37O2 + NADH(2-) + 2 H(+) | intracellular | - | - | -
MNXR9877_i | 2 H(+) + AMP + NMNH ⇌ NADH(2-) + H2O | intracellular | 3.6.1.18, 3.6.1.22, 3.6.1.9 | MetaCyc_GHA2_1967_MONOMER | -
MNXR22349_i | NADH(2-) + H2O ⇌ (6R)-6beta-hydroxy-1,4,5,6-tetrahydronicotinamide adenine dinucleotide | intracellular | - | - | -
MNXR22348_i | NADH(2-) + H2O ⇌ (6S)-6beta-hydroxy-1,4,5,6-tetrahydronicotinamide adenine dinucleotide | intracellular | - | - | -
MNXR23954_i | H(+) + NADH(2-) + a trans hexadecenoyl-[acp] ⇌ a palmitoyl-[acp] + NAD(+) | intracellular | 1.3.1.9 | - | -
MNXR37887_i | H2O + a palmitoyl-[acp] ⇌ H(+) + palmitate + holo-[acyl-carrier protein] | intracellular | 3.1.2.14 | - | -
MNXR36778_i | a 3-oxo-cis-vaccenoyl-[acp] + CO(2) + holo-[acyl-carrier protein] ⇌ a palmitoleoyl-[acp] + a malonyl-[acp] | intracellular | 2.3.1.179 | - | -
MNXR37888_i | H2O + a palmitoleoyl-[acp] ⇌ H(+) + holo-[acyl-carrier protein] + palmitoleate | intracellular | 3.1.2.14 | - | -
MNXR37890_i | H(+) + cis-vaccenate + holo-[acyl-carrier protein] ⇌ a cis-vaccenoyl-[acp] + H2O | intracellular | 3.1.2.14 | - | -
MNXR23894_i | H(+) + a cis-vaccen-2-enoyl-[acp] + NADPH ⇌ a cis-vaccenoyl-[acp] + NADP(+) | intracellular | - | - | -
MNXR20356_i | H(+) + an oxidized flavodoxin + NADPH ⇌ a reduced flavodoxin + NADP(+) | intracellular | 1.18.1.2 | MetaCyc_GHA2_513_MONOMER | -
MNXR24366_i | H2O + dGTP(3-) + an oxidized flavodoxin ⇌ a reduced flavodoxin + GTP | intracellular | - | - | -
MNXR24363_i | H2O + dCTP(3-) + an oxidized flavodoxin ⇌ a reduced flavodoxin + CTP(3-) | intracellular | - | - | -
MNXR24364_i | H2O + an oxidized flavodoxin + dUTP(3-) ⇌ UTP (3-) + a reduced flavodoxin | intracellular | - | - | -
MNXR49917_i | S-adenosyl-L-methionine + a reduced flavodoxin + a [formate C acetyltransferase]-glycine ⇌ a [formate C acetyltransferase]-glycin -2-yl radical + a flavodoxin semiquinone + 5'-deoxyadenosine + L-methionine zwitterion | intracellular | 1.97.1.4 | MetaCyc_GHA2_1931_MONOMER | -
MNXR20781_i | S-adenosyl-L-methionine + an inactive ribonucleoside triphosphate reductase ⇌ an active ribonucleoside triphosphate reductase + 5'-deoxyadenosine + L-methionine zwitterion | intracellular | 1.97.1.- | MetaCyc_GHA2_154_MONOMER or MetaCyc_GHA2_2342_MONOMER | -
MNXR63990_i | 2 5'-deoxyadenosine + 2 L-methionine zwitterion + a [lipoyl-carrier protein] N6-lipoyl-L-lysine ⇌ 2 S-adenosyl-L-methionine + a [lipoyl-carrier protein] N6-octanoyl-L-lysine + 2 hydrogen sulfide | intracellular | 2.8.1.8 | MetaCyc_GHA2_2072_MONOMER | -
MNXR63989_i | an octanoyl-[acp] + lipoylprotein ⇌ a [lipoyl-carrier protein] N6-octanoyl-L-lysine + holo-[acyl-carrier protein] | intracellular | 2.3.1.181 | MetaCyc_GHA2_2071_MONOMER | -
MNXR63877_i | ATP + octanoate + lipoylprotein ⇌ diphosphate(3-) + AMP + a [lipoyl-carrier protein] N6-octanoyl-L-lysine | intracellular | - | - | -
MNXR20176_i | a biotinylated [BCCP monomer] + diphosphate(3-) + AMP ⇌ a [biotin-carboxyl-carrier protein monomer] + ATP + biotin | intracellular | 6.3.4.15 | MetaCyc_GHA2_1040_MONOMER or MetaCyc_GHA2_2425_MONOMER | -
MNXR14612_i | diphosphate(3-) + RNA ⇌ RNA + ribonucleoside triphosphate | intracellular | 2.7.7.48, 2.7.7.6 | MetaCyc_GHA2_637_MONOMER or MetaCyc_GHA2_638_MONOMER or MetaCyc_GHA2_671_MONOMER | -
MNXR61660_i | RNA + H2O ⇌ a 3' phosphooligonucleotide + nucleoside 3'-phosphate | intracellular | 3.1.27.1, 3.1.27.5 | MetaCyc_GHA2_3152_MONOMER | -
MNXR17217_i | RNA + ribonucleoside diphosphate ⇌ RNA + phosphate | intracellular | 2.7.7.56, 2.7.7.8 | MetaCyc_GHA2_1243_MONOMER or MetaCyc_GHA2_1081_MONOMER | -
2'-Deoxyribonucleoside triphosphate:oxydized-thioredoxin 2'-oxidoreductase | thioredoxin + ribonucleoside triphosphate ⇌ thioredoxin disulfide + H2O + 2'-deoxyribonucleoside triphosphate | intracellular | 1.17.4.2 | MetaCyc_GHA2_2343_MONOMER | -
Deoxynucleoside triphosphate:DNA deoxynucleotidyltransferase | 2'-deoxyribonucleoside triphosphate + DNA ⇌ diphosphate(3-) + DNA | intracellular | 2.7.7.31, 2.7.7.49, 2.7.7.7 | MetaCyc_GHA2_2125_MONOMER or MetaCyc_GHA2_2167_MONOMER or MetaCyc_GHA2_2249_MONOMER or MetaCyc_GHA2_2_MONOMER or MetaCyc_GHA2_264_MONOMER or MetaCyc_GHA2_365_MONOMER or MetaCyc_GHA2_1296_MONOMER or MetaCyc_GHA2_1322_MONOMER or MetaCyc_GHA2_1470_MONOMER or MetaCyc_GHA2_1540_MONOMER or MetaCyc_GHA2_2041_MONOMER | -